AGORA2 Vibrio fluvialis 560: Sulfur metabolism
Organism: Vibrio fluvialis 560
6 reactions and 8 genes.

1. Sulfate adenyltransferase, EC 2.7.7.4
   ATP + GTP + H2O + sulfate → 5-adenylyl sulfate(2-) + GDP + phosphate + Diphosphate  (cytosol)
   Genes: (g.244760.CDS.3866) and (g.244760.CDS.3122)
   MetaNetX MNXR69878

2. Thiosulfate Sulfurtransferase, EC 2.8.1.1
   hydrogen cyanide + thiosulfate(2-) ⇌ H+ + Sulfite + thiocyanate  (cytosol)
   Genes: g.244760.CDS.2561
   MetaNetX MNXR68599

3. sulfite reductase (NADPH2), EC 1.8.2.2
   3 H2O + Hydrogen sulfide + 3 NADP+ ⇌ 5 H+ + 3 NADPH + Sulfite  (cytosol)
   Genes: (g.244760.CDS.1749) and (g.244760.CDS.1891)
   MetaNetX MNXR84247

4. Thiosulfate thiol sulfurtransferase
   2 Reduced glutathione + thiosulfate(2-) ⇌ Oxidized glutathione + Hydrogen sulfide + Sulfite  (cytosol)
   Genes: g.244760.CDS.2413
   MetaNetX MNXR84885

5. AMP,sulfite:thioredoxin-disulfide oxidoreductase(adenosine-5-phosphosulfate-forming), EC 1.8.4.10
   H2O + Phosphoadenosine phosphosulfate + Reduced thioredoxin → AMP + 2 H+ + phosphate + Sulfite + Oxidized thioredoxin  (cytosol)
   Genes: g.244760.CDS.1538
   MetaNetX MNXR81713

6. Thioredoxin reductase (EC 1.8.1.9)
   H+ + NADPH + Oxidized thioredoxin ⇌ NADP+ + Reduced thioredoxin  (cytosol)
   Genes: g.244760.CDS.708
   MetaNetX MNXR84310

Genes: g.244760.CDS.1538, g.244760.CDS.3866, g.244760.CDS.3122, g.244760.CDS.1749, g.244760.CDS.1891, g.244760.CDS.2561, g.244760.CDS.708, g.244760.CDS.2413